Metabolic pathways - Mycobacterium tuberculosis BT1 (part 6 of 8)
KEGG pathway mtut01100
Organism: Mycobacterium tuberculosis BT1 (Prokaryotes > Bacteria > Actinomycetota > Mycobacterium)
Genes are placed on KEGG's reference pathway by orthology. The organism may not use every step.

## Further reactions
- Hexadecanoic acid <=> Palmitoyl-CoA. ATP + Hexadecanoic acid + CoA <=> AMP + Palmitoyl-CoA + Diphosphate (R01280, EC 6.2.1.3). Catalysed by long-chain-fatty-acid---CoA ligase: fadD15 (HKBT1_2306); long-chain-fatty-acid---CoA ligase: fadD13 (HKBT1_3244).
- Ubiquinone + NADH + H+ => Ubiquinol + NAD+. Ubiquinone + NADH + H+ + 4 H+ <=> Ubiquinol + NAD+ + 4 H+ (R11945, EC 7.1.1.2). Catalysed by NADH-quinone oxidoreductase subunit A: nuoA (HKBT1_3309); NADH-quinone oxidoreductase subunit B: nuoB (HKBT1_3310); NADH-quinone oxidoreductase subunit C: nuoC (HKBT1_3311); NADH-quinone oxidoreductase subunit D: nuoD (HKBT1_3312); NADH-quinone oxidoreductase subunit E: nuoE (HKBT1_3313); NADH-quinone oxidoreductase subunit F: nuoF (HKBT1_3314); NADH-quinone oxidoreductase subunit G: nuoG (HKBT1_3315); NADH-quinone oxidoreductase subunit H: nuoH (HKBT1_3316); NADH-quinone oxidoreductase subunit I: nuoI (HKBT1_3317); NADH-quinone oxidoreductase subunit J: nuoJ (HKBT1_3318); NADH-quinone oxidoreductase subunit K: nuoK (HKBT1_3319); NADH-quinone oxidoreductase subunit L: nuoL (HKBT1_3320); NADH-quinone oxidoreductase subunit M: nuoM (HKBT1_3321); NADH-quinone oxidoreductase subunit N: nuoN (HKBT1_3322).
- D-Ribose 5-phosphate <=> 5-Phospho-alpha-D-ribose 1-diphosphate. ATP + D-Ribose 5-phosphate <=> AMP + 5-Phospho-alpha-D-ribose 1-diphosphate (R01049, EC 2.7.6.1). Catalysed by ribose-phosphate pyrophosphokinase: prsA (HKBT1_1069).
- D-Ribose 5-phosphate + D-Glyceraldehyde 3-phosphate + L-Glutamine <=> Pyridoxal phosphate. D-Ribose 5-phosphate + D-Glyceraldehyde 3-phosphate + L-Glutamine <=> Pyridoxal phosphate + L-Glutamate + 3 H2O + Orthophosphate (R10089, EC 4.3.3.6). Catalysed by pyridoxal 5'-phosphate synthase pdxS subunit: HKBT1_2749; pyridoxal 5'-phosphate synthase pdxT subunit: HKBT1_2747.
- 2-Oxoadipate <=> Glutaryl-CoA. 2-Oxoadipate + CoA + NAD+ <=> Glutaryl-CoA + CO2 + NADH + H+ (R01933, EC 1.2.1.-). Catalysed by dihydrolipoyl dehydrogenase: lpd.
- Malonyl-[acyl-carrier protein] + Hexadecanoyl-[acp] <=> 3-Oxostearoyl-[acp]. Hexadecanoyl-[acp] + Malonyl-[acyl-carrier protein] <=> 3-Oxostearoyl-[acp] + Acyl-carrier protein + CO2 (R07762, EC 2.3.1.-). Catalysed by fatty acid synthase, bacteria type: fas.
- 3-Oxostearoyl-[acp] <=> (3R)-3-Hydroxyoctadecanoyl-[acyl-carrier protein]. 3-Oxostearoyl-[acp] + NADPH + H+ <=> (3R)-3-Hydroxyoctadecanoyl-[acyl-carrier protein] + NADP+ (R07763, EC 1.1.1.100, 2.3.1.-). Catalysed by 3-oxoacyl-[acyl-carrier protein] reductase: fabG4, fabG2; fatty acid synthase, bacteria type: fas.
- (3R)-3-Hydroxyoctadecanoyl-[acyl-carrier protein] <=> (2E)-Octadecenoyl-[acp]. (3R)-3-Hydroxyoctadecanoyl-[acyl-carrier protein] <=> (2E)-Octadecenoyl-[acp] + H2O (R07764, EC 2.3.1.-). Catalysed by fatty acid synthase, bacteria type: fas.
- (2E)-Octadecenoyl-[acp] <=> Octadecanoyl-[acyl-carrier protein]. (2E)-Octadecenoyl-[acp] + NADH + H+ <=> Octadecanoyl-[acyl-carrier protein] + NAD+ (R07765, EC 2.3.1.-). Catalysed by fatty acid synthase, bacteria type: fas.
- Retinol <=> Retinal. Retinol + NAD+ <=> Retinal + NADH + H+ (R02124, EC 1.1.1.1). Catalysed by alcohol dehydrogenase: adh (HKBT1_1631); S-(hydroxymethyl)glutathione dehydrogenase / alcohol dehydrogenase: adhB (HKBT1_0800); alcohol dehydrogenase, propanol-preferring: adhA (HKBT1_1951).
- CoA <=> Acyl-carrier protein. CoA + Apo-[acyl-carrier protein] <=> Adenosine 3',5'-bisphosphate + Acyl-carrier protein (R01625, EC 2.7.8.7). Catalysed by holo-[acyl-carrier protein] synthase: acpS (HKBT1_2664); enterobactin synthetase component D / holo-[acyl-carrier protein] synthase: HKBT1_2939.
- Acyl-carrier protein <=> Pantetheine 4'-phosphate. Acyl-carrier protein + H2O <=> Pantetheine 4'-phosphate + Apo-[acyl-carrier protein] (R01623, EC 3.1.4.14). Catalysed by [acyl-carrier-protein] phosphodiesterase: HKBT1_2940.
- Pantetheine 4'-phosphate <=> Dephospho-CoA. Dephospho-CoA + H2O <=> Pantetheine 4'-phosphate + AMP (R03036, EC 3.6.1.9). Catalysed by nucleoside triphosphate diphosphatase: mazG (HKBT1_1073).
- Hexadecanoyl-[acp] <=> Hexadecenoyl-[acyl-carrier protein]. Hexadecanoyl-[acp] + 2 Reduced ferredoxin + Oxygen + 2 H+ <=> Hexadecenoyl-[acyl-carrier protein] + 2 Oxidized ferredoxin + 2 H2O (R08161, EC 1.14.19.2). Catalysed by acyl-[acyl-carrier protein] desaturase: desA1 (HKBT1_0866); acyl-[acyl-carrier protein] desaturase: desA2 (HKBT1_1159).
- Hexadecanoyl-[acp] <=> Palmitoyl-CoA. Hexadecanoyl-[acp] + CoA <=> Palmitoyl-CoA + Acyl-carrier protein (R10700, EC 2.3.1.-). Catalysed by fatty acid synthase, bacteria type: fas.
- Acetoacetyl-CoA <=> Acetoacetate. Succinyl-CoA + Acetoacetate <=> Succinate + Acetoacetyl-CoA (R00410, EC 2.8.3.5). Catalysed by 3-oxoacid CoA-transferase subunit A: scoA (HKBT1_2644); 3-oxoacid CoA-transferase subunit B: scoB (HKBT1_2643).
- Acetoacetyl-CoA <=> (S)-3-Hydroxybutanoyl-CoA. (S)-3-Hydroxybutanoyl-CoA + NADP+ <=> Acetoacetyl-CoA + NADPH + H+ (R01976, EC 1.1.1.157). Catalysed by 3-hydroxybutyryl-CoA dehydrogenase: HKBT1_0486, fadB3.
- (S)-3-Hydroxybutanoyl-CoA <=> (R)-3-Hydroxybutanoyl-CoA (R03276, EC 5.1.2.3). Catalysed by 3-hydroxyacyl-CoA dehydrogenase / enoyl-CoA hydratase / 3-hydroxybutyryl-CoA epimerase: fadB.
- 3-Oxopropanoate <=> beta-Alanine. beta-Alanine + 2-Oxoglutarate <=> 3-Oxopropanoate + L-Glutamate (R00908, EC 2.6.1.19). Catalysed by 4-aminobutyrate aminotransferase / (S)-3-amino-2-methylpropionate transaminase / 5-aminovalerate transaminase: gabT.
- Propanoyl-CoA <=> Propanoyl phosphate. Propanoyl-CoA + Orthophosphate <=> Propanoyl phosphate + CoA (R00921, EC 2.3.1.8). Catalysed by phosphate acetyltransferase: HKBT1_0424.
- Propanoyl-CoA <=> 2-Methylacetoacetyl-CoA. Propanoyl-CoA + Acetyl-CoA <=> CoA + 2-Methylacetoacetyl-CoA (R00927, EC 2.3.1.16). Catalysed by acetyl-CoA acyltransferase: ltp1, fadA5, fadA6.
- Propanoyl-CoA <=> Enzyme N6-(S-propyldihydrolipoyl)lysine. Propanoyl-CoA + Enzyme N6-(dihydrolipoyl)lysine <=> CoA + Enzyme N6-(S-propyldihydrolipoyl)lysine (R10998, EC 2.3.1.168). Catalysed by 2-oxoisovalerate dehydrogenase E2 component (dihydrolipoyl transacylase): pdhC.
- 2,5-Dichloro-4-oxohex-2-enedioate <=> 2,5-Dichloro-carboxymethylenebut-2-en-4-olide. 2,5-Dichloro-carboxymethylenebut-2-en-4-olide + H2O <=> 2,5-Dichloro-4-oxohex-2-enedioate (R06835, EC 3.1.1.45). Catalysed by carboxymethylenebutenolidase: HKBT1_2169, HKBT1_2910.
- L-Glutamate <=> L-Glutamine. L-Glutamine + H2O <=> L-Glutamate + Ammonia (R00256, EC 3.5.1.2, 6.3.5.5). Catalysed by carbamoyl-phosphate synthase large subunit: carB; carbamoyl-phosphate synthase small subunit: carA; phosphoribosylformylglycinamidine synthase subunit PurQ / glutaminase: purG.
- L-Glutamate <=> D-Glutamate (R00260, EC 5.1.1.3). Catalysed by glutamate racemase: murI (HKBT1_1422).
- 2-Oxoglutarate <=> L-Glutamate. 2 L-Glutamate + NADP+ <=> L-Glutamine + 2-Oxoglutarate + NADPH + H+ (R00114, EC 1.4.1.13). Catalysed by glutamate synthase (NADPH) large chain: gltB; glutamate synthase (NADPH) small chain: gltD.
- L-Glutamate <=> (S)-1-Pyrroline-5-carboxylate. (S)-1-Pyrroline-5-carboxylate + NAD+ + 2 H2O <=> L-Glutamate + NADH + H+ (R00707, EC 1.2.1.88). Catalysed by 1-pyrroline-5-carboxylate dehydrogenase: rocA.
- 2-Oxoglutarate <=> L-Glutamate. L-Glutamate + NAD+ + H2O <=> 2-Oxoglutarate + Ammonia + NADH + H+ (R00243, EC 1.4.1.2). Catalysed by glutamate dehydrogenase: gdh (HKBT1_2615).
- Glycine + 2-Oxoglutarate <=> Glyoxylate + L-Glutamate. Glycine + H2O + Oxygen <=> Glyoxylate + Ammonia + Hydrogen peroxide (R00366, EC 1.4.3.3). Catalysed by D-amino-acid oxidase: aao (HKBT1_1996).
- L-erythro-4-Hydroxyglutamate <=> L-1-Pyrroline-3-hydroxy-5-carboxylate. L-1-Pyrroline-3-hydroxy-5-carboxylate + NAD+ + 2 H2O <=> L-erythro-4-Hydroxyglutamate + NADH + H+ (R04444, EC 1.2.1.88). Catalysed by 1-pyrroline-5-carboxylate dehydrogenase: rocA.
- L-erythro-4-Hydroxyglutamate <=> L-1-Pyrroline-3-hydroxy-5-carboxylate. L-1-Pyrroline-3-hydroxy-5-carboxylate + NADP+ + 2 H2O <=> L-erythro-4-Hydroxyglutamate + NADPH + H+ (R04445, EC 1.2.1.88). Catalysed by 1-pyrroline-5-carboxylate dehydrogenase: rocA.
- L-erythro-4-Hydroxyglutamate <=> L-4-Hydroxyglutamate semialdehyde. L-erythro-4-Hydroxyglutamate + NADH + H+ <=> L-4-Hydroxyglutamate semialdehyde + NAD+ + H2O (R05051, EC 1.2.1.88). Catalysed by 1-pyrroline-5-carboxylate dehydrogenase: rocA.
- Glyoxylate <=> Glycolate. Glycolate + Acceptor <=> Glyoxylate + Reduced acceptor (R00476, EC 1.1.99.14). Catalysed by glycolate dehydrogenase FAD-linked subunit: HKBT1_1335, HKBT1_2402.
- Pyruvate <=> (S)-Lactate. (S)-Lactate + 2 Ferricytochrome c <=> Pyruvate + 2 Ferrocytochrome c + 2 H+ (R00196, EC 1.1.2.3). Catalysed by L-lactate dehydrogenase (cytochrome): lldD2 (HKBT1_1961).
- Acetate <=> Acetyl adenylate. ATP + Acetate <=> Diphosphate + Acetyl adenylate (R00316, EC 6.2.1.1). Catalysed by acetyl-CoA synthetase: acs.
- Acetyl adenylate <=> Acetyl-CoA. Acetyl adenylate + CoA <=> AMP + Acetyl-CoA (R00236, EC 6.2.1.1). Catalysed by acetyl-CoA synthetase: acs.
- Acetaldehyde <=> Acetate. Acetaldehyde + NAD+ + H2O <=> Acetate + NADH + H+ (R00710, EC 1.2.1.3). Catalysed by aldehyde dehydrogenase (NAD+): HKBT1_0158, HKBT1_0239, aldA.
- Acetaldehyde <=> Acetate. Acetaldehyde + NADP+ + H2O <=> Acetate + NADPH + H+ (R00711, EC 1.2.1.-). Catalysed by aldehyde dehydrogenase: HKBT1_0476.
- Acetyl phosphate <=> Acetate. Acetyl phosphate + H2O <=> Acetate + Orthophosphate (R00317, EC 3.6.1.7). Catalysed by acylphosphatase: acyP (HKBT1_3068).
- Pyruvate <=> L-Cysteine. L-Cysteine + H2O <=> Hydrogen sulfide + Pyruvate + Ammonia (R00782, EC 4.4.1.13). Catalysed by cysteine-S-conjugate beta-lyase: HKBT1_0080, HKBT1_2414.
- L-Cystine <=> Thiocysteine. L-Cystine + H2O <=> Pyruvate + Ammonia + Thiocysteine (R02408, EC 4.4.1.13). Catalysed by cysteine-S-conjugate beta-lyase: HKBT1_0080, HKBT1_2414.
- Pyruvate <=> Mercaptopyruvate. Mercaptopyruvate + Thioredoxin <=> Hydrogen sulfide + Pyruvate + Thioredoxin disulfide (R03105, EC 2.8.1.2). Catalysed by thiosulfate/3-mercaptopyruvate sulfurtransferase: cysA2 (HKBT1_0857), sseB (HKBT1_2412), cysA3 (HKBT1_3274), sseA (HKBT1_3461).
- L-Cysteine + [Enzyme]-cysteine <=> [Enzyme]-S-sulfanylcysteine. [Enzyme]-cysteine + L-Cysteine <=> [Enzyme]-S-sulfanylcysteine + L-Alanine (R07460, EC 2.8.1.7). Catalysed by cysteine desulfurase: iscS (HKBT1_3179).
- 3-Sulfino-L-alanine <=> Hypotaurine. 3-Sulfino-L-alanine <=> Hypotaurine + CO2 (R02466, EC 4.1.1.15). Catalysed by glutamate decarboxylase: gadB.
- Taurine <=> L-Cysteate. L-Cysteate <=> Taurine + CO2 (R01682, EC 4.1.1.15). Catalysed by glutamate decarboxylase: gadB.
- Phosphoenolpyruvate <=> Pyruvate. Nucleoside triphosphate + Pyruvate <=> NDP + Phosphoenolpyruvate (R02320, EC 2.7.1.40). Catalysed by pyruvate kinase: pykA.
- Phosphoenolpyruvate <=> Enolpyruvoyl-2-diphospho-5'-guanosine. Phosphoenolpyruvate + GTP <=> Enolpyruvoyl-2-diphospho-5'-guanosine + Diphosphate (R12646, EC 2.7.7.105). Catalysed by 2-phospho-L-lactate/phosphoenolpyruvate guanylyltransferase: HKBT1_3133.
- Enolpyruvoyl-2-diphospho-5'-guanosine <=> Dehydro coenzyme F420-0. Enolpyruvoyl-2-diphospho-5'-guanosine + 7,8-Didemethyl-8-hydroxy-5-deazariboflavin <=> GMP + Dehydro coenzyme F420-0 (R12648, EC 2.7.8.28). Catalysed by LPPG:FO 2-phospho-L-lactate transferase: fbiA.
- Dehydro coenzyme F420-0 <=> Coenzyme F420-0. Coenzyme F420-0 + FMN <=> Dehydro coenzyme F420-0 + Reduced FMN (R12720, EC 1.3.8.17). Catalysed by dehydro coenzyme F420 reductase / coenzyme F420-0:L-glutamate ligase / coenzyme F420-1:gamma-L-glutamate ligase: fbiB.
- Oxaloacetate <=> L-Aspartate. L-Aspartate + H2O + Oxygen <=> Oxaloacetate + Ammonia + Hydrogen peroxide (R00357, EC 1.4.3.16). Catalysed by L-aspartate oxidase: nadB.
- 2-Oxoglutarate <=> Succinyl-CoA. 2-Oxoglutarate + CoA + NAD+ <=> Succinyl-CoA + CO2 + NADH + H+ (R08549, EC 1.2.1.105). Catalysed by dihydrolipoyl dehydrogenase: lpd; multifunctional 2-oxoglutarate metabolism enzyme: kgd.
- D-Glutamate <=> D-Glutamine. D-Glutamine + H2O <=> D-Glutamate + Ammonia (R01579, EC 3.5.1.2). Catalysed by phosphoribosylformylglycinamidine synthase subunit PurQ / glutaminase: purG.
- Lanosterol <=> 4,4-Dimethyl-5alpha-cholesta-8,14,24-trien-3beta-ol. Lanosterol + 6 Reduced ferredoxin + 6 H+ + 3 Oxygen <=> 4,4-Dimethyl-5alpha-cholesta-8,14,24-trien-3beta-ol + Formate + 6 Oxidized ferredoxin + 4 H2O (R12323, EC 1.14.15.36). Catalysed by sterol 14alpha-demethylase: cyp51.
- 2-Methylpropanoyl-CoA <=> 2-Methylprop-2-enoyl-CoA. 2-Methylpropanoyl-CoA + Acceptor <=> 2-Methylprop-2-enoyl-CoA + Reduced acceptor (R02661, EC 1.3.8.5, 1.3.8.7). Catalysed by acyl-CoA dehydrogenase: fadE1, fadE2, fadE4, fadE13, fadE23; short-chain 2-methylacyl-CoA dehydrogenase: fadE19 (HKBT1_2640).
- 2-Methylprop-2-enoyl-CoA <=> (S)-3-Hydroxyisobutyryl-CoA. 2-Methylprop-2-enoyl-CoA + H2O <=> (S)-3-Hydroxyisobutyryl-CoA (R04224, EC 4.2.1.17). Catalysed by enoyl-CoA hydratase: echA8, echA12, echA14, echA17; 3-hydroxyacyl-CoA dehydrogenase / enoyl-CoA hydratase / 3-hydroxybutyryl-CoA epimerase: fadB.
- (S)-3-Hydroxyisobutyrate <=> (S)-Methylmalonate semialdehyde. (S)-3-Hydroxyisobutyrate + NAD+ <=> (S)-Methylmalonate semialdehyde + NADH + H+ (R05066, EC 1.1.1.31). Catalysed by 3-hydroxyisobutyrate dehydrogenase: mmsB (HKBT1_0789).
- (S)-Methylmalonate semialdehyde <=> Propanoyl-CoA. (S)-Methylmalonate semialdehyde + CoA + NAD+ <=> Propanoyl-CoA + CO2 + NADH + H+ (R00935, EC 1.2.1.27). Catalysed by malonate-semialdehyde dehydrogenase (acetylating) / methylmalonate-semialdehyde dehydrogenase: mmsA.
- (S)-Methylmalonate semialdehyde <=> Methylmalonate. (S)-Methylmalonate semialdehyde + NAD+ + H2O <=> Methylmalonate + NADH + H+ (R03869, EC 1.2.1.3). Catalysed by aldehyde dehydrogenase (NAD+): HKBT1_0158, HKBT1_0239, aldA.
- (S)-Methylmalonate semialdehyde <=> L-3-Aminoisobutanoate. L-3-Aminoisobutanoate + 2-Oxoglutarate <=> (S)-Methylmalonate semialdehyde + L-Glutamate (R04188, EC 2.6.1.22). Catalysed by 4-aminobutyrate aminotransferase / (S)-3-amino-2-methylpropionate transaminase / 5-aminovalerate transaminase: gabT.
- 2-Methylpropanoyl-CoA <=> [Dihydrolipoyllysine-residue (2-methylpropanoyl)transferase] S-(2-methylpropanoyl)dihydrolipoyllysine. 2-Methylpropanoyl-CoA + Enzyme N6-(dihydrolipoyl)lysine <=> CoA + [Dihydrolipoyllysine-residue (2-methylpropanoyl)transferase] S-(2-methylpropanoyl)dihydrolipoyllysine (R02662, EC 2.3.1.168). Catalysed by 2-oxoisovalerate dehydrogenase E2 component (dihydrolipoyl transacylase): pdhC.
- 2-Phenylacetamide <=> Phenylacetic acid. 2-Phenylacetamide + H2O <=> Phenylacetic acid + Ammonia (R02540, EC 3.5.1.4). Catalysed by amidase: amiB2 (HKBT1_1342), amiA2 (HKBT1_2493), amiC (HKBT1_3033), HKBT1_3339, amiD (HKBT1_3564).
- L-Phenylalanine <=> 2-Phenylacetamide. L-Phenylalanine + Oxygen <=> 2-Phenylacetamide + CO2 (R00698, EC 1.11.1.21). Catalysed by catalase-peroxidase: katG (HKBT1_2000).
- Mandelonitrile <=> Prunasin. Prunasin + H2O <=> Mandelonitrile + D-Glucose (R02558, EC 3.2.1.21). Catalysed by beta-glucosidase: bglS (HKBT1_0201).
- Prunasin <=> Amygdalin. Prunasin + D-Glucose <=> Amygdalin + H2O (R02985, EC 3.2.1.21). Catalysed by beta-glucosidase: bglS.
- Quercetin <=> Isoquercitrin. Isoquercitrin + H2O <=> Quercetin + beta-D-Glucose (R13065, EC 3.2.1.21). Catalysed by beta-glucosidase: bglS.
- 4-Coumaryl alcohol <=> p-Hydroxyphenyl lignin (R04007, EC 1.11.1.21). Catalysed by catalase-peroxidase: katG.
- Coniferyl alcohol <=> Guaiacyl lignin (R02596, EC 1.11.1.21). Catalysed by catalase-peroxidase: katG.
- Sinapyl alcohol <=> Syringyl lignin (R03919, EC 1.11.1.21). Catalysed by catalase-peroxidase: katG.
- Itaconate <=> Itaconyl-CoA. ATP + Itaconate + CoA <=> ADP + Orthophosphate + Itaconyl-CoA (R02404, EC 6.2.1.5). Catalysed by succinyl-CoA synthetase alpha subunit: sucD; succinyl-CoA synthetase beta subunit: sucC.
- D-Fructose 6-phosphate <=> D-Fructose 1,6-bisphosphate. Diphosphate + D-Fructose 6-phosphate <=> Orthophosphate + D-Fructose 1,6-bisphosphate (R00764, EC 2.7.1.90). Catalysed by ATP-dependent phosphofructokinase / diphosphate-dependent phosphofructokinase: pfkA.
- GTP <=> GMP. GTP + H2O <=> GMP + Diphosphate (R00426, EC 3.6.1.9). Catalysed by nucleoside triphosphate diphosphatase: mazG.
- GTP <=> Guanosine 3'-diphosphate 5'-triphosphate. ATP + GTP <=> AMP + Guanosine 3'-diphosphate 5'-triphosphate (R00429, EC 2.7.6.5). Catalysed by GTP diphosphokinase / guanosine-3',5'-bis(diphosphate) 3'-diphosphatase: relA (HKBT1_2725).
- Guanosine 3'-diphosphate 5'-triphosphate <=> Guanosine 3',5'-bis(diphosphate). Guanosine 3'-diphosphate 5'-triphosphate + H2O <=> Guanosine 3',5'-bis(diphosphate) + Orthophosphate (R03409, EC 3.6.1.11, 3.6.1.40). Catalysed by exopolyphosphatase / guanosine-5'-triphosphate,3'-diphosphate pyrophosphatase: HKBT1_0517, HKBT1_1078.
- Guanosine 3',5'-bis(diphosphate) <=> GDP. Guanosine 3',5'-bis(diphosphate) + H2O <=> GDP + Diphosphate (R00336, EC 3.1.7.2). Catalysed by GTP diphosphokinase / guanosine-3',5'-bis(diphosphate) 3'-diphosphatase: relA.
- GDP <=> GTP. GTP + Pyruvate <=> GDP + Phosphoenolpyruvate (R00430, EC 2.7.1.40). Catalysed by pyruvate kinase: pykA.
- GTP <=> 3',5'-Cyclic GMP. GTP <=> 3',5'-Cyclic GMP + Diphosphate (R00434, EC 4.6.1.1). Catalysed by adenylate cyclase: HKBT1_1343, cya (HKBT1_1714), HKBT1_3847.
- Guanosine <=> Guanine. Guanosine + H2O <=> Guanine + D-Ribose (R01677, EC 3.2.2.1). Catalysed by purine nucleosidase: iunH (HKBT1_3583).
- Guanine <=> GMP. GMP + Diphosphate <=> Guanine + 5-Phospho-alpha-D-ribose 1-diphosphate (R01229, EC 2.4.2.8). Catalysed by hypoxanthine phosphoribosyltransferase: hpt (HKBT1_3825).
- Xanthosine <=> Xanthine. Xanthosine + H2O <=> Xanthine + D-Ribose (R02143, EC 3.2.2.1). Catalysed by purine nucleosidase: iunH.
- Xanthine <=> Xanthosine 5'-phosphate. Xanthosine 5'-phosphate + Diphosphate <=> Xanthine + 5-Phospho-alpha-D-ribose 1-diphosphate (R02142, EC 2.4.2.8). Catalysed by hypoxanthine phosphoribosyltransferase: hpt.
- Xanthosine <=> Xanthine. Xanthosine + Orthophosphate <=> Xanthine + alpha-D-Ribose 1-phosphate (R02297, EC 2.4.2.1). Catalysed by purine-nucleoside phosphorylase: deoD.
- 1,7-Dimethylxanthine <=> 5-Acetylamino-6-formylamino-3-methyluracil (R07940, EC 2.3.1.5). Catalysed by arylamine N-acetyltransferase: nat (HKBT1_3767).
- dGTP <=> dGMP. dGTP + H2O <=> dGMP + Diphosphate (R01855, EC 3.6.1.-). Catalysed by XTP/dITP diphosphohydrolase: HKBT1_1425; XTP/dITP diphosphohydrolase: HKBT1_1425, mazG.
- dGTP <=> Deoxyguanosine. dGTP + H2O <=> Deoxyguanosine + Triphosphate (R01856, EC 3.1.5.1). Catalysed by dGTPase: dgt (HKBT1_2473).
- Deoxyguanosine <=> Guanine. Deoxyguanosine + Orthophosphate <=> Guanine + 2-Deoxy-D-ribose 1-phosphate (R01969, EC 2.4.2.1). Catalysed by purine-nucleoside phosphorylase: deoD.
- Dihydrofolate <=> Folate. Dihydrofolate + NAD+ <=> Folate + NADH + H+ (R02235, EC 1.5.1.3). Catalysed by dihydrofolate reductase: dfrA.
- Folate <=> Tetrahydrofolate. Tetrahydrofolate + 2 NAD+ <=> Folate + 2 NADH + 2 H+ (R00937, EC 1.5.1.3). Catalysed by dihydrofolate reductase: dfrA.
- Tetrahydrofolate <=> 10-Formyltetrahydrofolate. 10-Formyltetrahydrofolate + H2O <=> Formate + Tetrahydrofolate (R00944, EC 3.5.1.10). Catalysed by formyltetrahydrofolate deformylase: purU (HKBT1_3112).
- Folinic acid <=> 5,10-Methenyltetrahydrofolate. ATP + Folinic acid + H+ <=> ADP + Orthophosphate + 5,10-Methenyltetrahydrofolate (R02301, EC 6.3.3.2). Catalysed by 5-formyltetrahydrofolate cyclo-ligase: HKBT1_1042.
- Tetrahydrofolate <=> 10-Formyltetrahydrofolate. L-Methionyl-tRNA + 10-Formyltetrahydrofolate <=> Tetrahydrofolate + N-Formylmethionyl-tRNA (R03940, EC 2.1.2.9). Catalysed by methionyl-tRNA formyltransferase: fmt (HKBT1_1496).
- Tetrahydrofolate <=> 5,10-Methenyltetrahydrofolate. 5'-Phosphoribosylglycinamide + 5,10-Methenyltetrahydrofolate + H2O <=> 5'-Phosphoribosyl-N-formylglycinamide + Tetrahydrofolate (R04326, EC 2.1.2.2). Catalysed by phosphoribosylglycinamide formyltransferase 1: purN.
- Folate <=> Tetrahydrofolate. Tetrahydrofolate + 2 NADP+ <=> Folate + 2 NADPH + 2 H+ (R00940, EC 1.5.1.3). Catalysed by dihydrofolate reductase: dfrA.
- Dihydrofolate <=> Folate. Dihydrofolate + NADP+ <=> Folate + NADPH + H+ (R02236, EC 1.5.1.3). Catalysed by dihydrofolate reductase: dfrA.
- L-Methionine <=> Methanethiol. O-Acetyl-L-homoserine + Methanethiol <=> L-Methionine + Acetate (R00651, EC 2.5.1.49). Catalysed by O-acetylhomoserine (thiol)-lyase: metC (HKBT1_3526).
- Thiosulfate <=> Sulfite. Thiosulfate + Cyanide ion <=> Sulfite + Thiocyanate (R01931, EC 2.8.1.1). Catalysed by thiosulfate/3-mercaptopyruvate sulfurtransferase: cysA2, sseB, cysA3, sseA.
- Adenylyl sulfate <=> P1,P4-Bis(5'-adenosyl)tetraphosphate. Adenylyl sulfate + ATP <=> Sulfate + P1,P4-Bis(5'-adenosyl)tetraphosphate (R01618, EC 2.7.7.53). Catalysed by ATP adenylyltransferase: HKBT1_2756.
- AMP <=> Adenosine. ATP + Adenosine <=> ADP + AMP (R00185, EC 2.7.1.20). Catalysed by adenosine kinase: cbhK (HKBT1_2322).
- Adenosine <=> Adenine. Adenosine + H2O <=> Adenine + D-Ribose (R01245, EC 3.2.2.1). Catalysed by purine nucleosidase: iunH.
- Adenosine <=> Adenine. Adenosine + Orthophosphate <=> Adenine + alpha-D-Ribose 1-phosphate (R01561, EC 2.4.2.1). Catalysed by purine-nucleoside phosphorylase: deoD; purine-nucleoside/S-methyl-5'-thioadenosine phosphorylase / adenosine deaminase: yfiH.
- AMP <=> Adenine. AMP + Diphosphate <=> Adenine + 5-Phospho-alpha-D-ribose 1-diphosphate (R00190, EC 2.4.2.7). Catalysed by adenine phosphoribosyltransferase: apt (HKBT1_2726).
- P1,P4-Bis(5'-adenosyl)tetraphosphate <=> ADP. ADP + ATP <=> Orthophosphate + P1,P4-Bis(5'-adenosyl)tetraphosphate (R00126, EC 2.7.7.53). Catalysed by ATP adenylyltransferase: HKBT1_2756.
- ATP <=> AMP. ATP + H2O <=> AMP + Diphosphate (R00087, EC 3.6.1.9). Catalysed by nucleoside triphosphate diphosphatase: mazG.
- ATP <=> 3',5'-Cyclic AMP. ATP <=> 3',5'-Cyclic AMP + Diphosphate (R00089, EC 4.6.1.1). Catalysed by adenylate cyclase: HKBT1_1343, cya, HKBT1_3847.
- 3',5'-Cyclic AMP <=> AMP. 3',5'-Cyclic AMP + H2O <=> AMP (R00191, EC 3.1.4.53). Catalysed by 3',5'-cyclic-AMP phosphodiesterase: HKBT1_0847.
- dATP <=> dADP. dATP + Pyruvate <=> dADP + Phosphoenolpyruvate (R01138, EC 2.7.1.40). Catalysed by pyruvate kinase: pykA.
- dADP <=> dAMP. ATP + dAMP <=> ADP + dADP (R01547, EC 2.7.4.3). Catalysed by adenylate kinase: adk.
- Deoxyadenosine <=> Deoxyinosine. Deoxyadenosine + H2O <=> Deoxyinosine + Ammonia (R02556, EC 3.5.4.4). Catalysed by adenosine deaminase: add.
- Deoxyadenosine <=> Adenine. Deoxyadenosine + Orthophosphate <=> Adenine + 2-Deoxy-D-ribose 1-phosphate (R02557, EC 2.4.2.1). Catalysed by purine-nucleoside phosphorylase: deoD.
- Methanethiol <=> Dimethyl sulfide. S-Adenosyl-L-methionine + Methanethiol <=> S-Adenosyl-L-homocysteine + Dimethyl sulfide (R11546, EC 2.1.1.334). Catalysed by methanethiol S-methyltransferase: HKBT1_3414.
- Cob(I)yrinate a,c diamide <=> Adenosyl cobyrinate a,c diamide. Cob(I)yrinate a,c diamide + ATP <=> Adenosyl cobyrinate a,c diamide + Triphosphate (R05220, EC 2.5.1.17). Catalysed by cob(I)alamin adenosyltransferase: HKBT1_1395; cob(I)alamin adenosyltransferase: cobO.
- 1-(5'-Phosphoribosyl)-5-amino-4-imidazolecarboxamide <=> 5-Amino-4-imidazolecarboxyamide. 1-(5'-Phosphoribosyl)-5-amino-4-imidazolecarboxamide + Diphosphate <=> 5-Amino-4-imidazolecarboxyamide + 5-Phospho-alpha-D-ribose 1-diphosphate (R04378, EC 2.4.2.7). Catalysed by adenine phosphoribosyltransferase: apt.
- Inosine <=> Hypoxanthine. Inosine + H2O <=> Hypoxanthine + D-Ribose (R01770, EC 3.2.2.1). Catalysed by purine nucleosidase: iunH.
- Hypoxanthine <=> Deoxyinosine. Deoxyinosine + Orthophosphate <=> Hypoxanthine + 2-Deoxy-D-ribose 1-phosphate (R02748, EC 2.4.2.1). Catalysed by purine-nucleoside phosphorylase: deoD.
- IMP <=> Hypoxanthine. IMP + Diphosphate <=> Hypoxanthine + 5-Phospho-alpha-D-ribose 1-diphosphate (R01132, EC 2.4.2.8). Catalysed by hypoxanthine phosphoribosyltransferase: hpt.
- IMP <=> GMP. IMP + Ammonia + NADP+ <=> GMP + NADPH + H+ (R01134, EC 1.7.1.7). Catalysed by GMP reductase: guaB1 (HKBT1_1932).
- Dimethylallyl diphosphate <=> tRNA containing 6-isopentenyladenosine. Dimethylallyl diphosphate + tRNA adenine <=> Diphosphate + tRNA containing 6-isopentenyladenosine (R01122, EC 2.5.1.75). Catalysed by tRNA dimethylallyltransferase: miaA (HKBT1_2870).
- 3-Methyl-2-oxobutanoic acid <=> L-Valine. L-Valine + Pyruvate <=> 3-Methyl-2-oxobutanoic acid + L-Alanine (R01215, EC 2.6.1.66). Catalysed by alanine-synthesizing transaminase: aspC.
- 3-Methyl-2-oxobutanoic acid <=> [Dihydrolipoyllysine-residue (2-methylpropanoyl)transferase] S-(2-methylpropanoyl)dihydrolipoyllysine. 3-Methyl-2-oxobutanoic acid + Enzyme N6-(lipoyl)lysine <=> [Dihydrolipoyllysine-residue (2-methylpropanoyl)transferase] S-(2-methylpropanoyl)dihydrolipoyllysine + CO2 (R01701, EC 1.2.4.4). Catalysed by 2-oxoisovalerate dehydrogenase E1 component subunit alpha: pdhA; 2-oxoisovalerate dehydrogenase E1 component subunit beta: pdhB.
- 2-Oxobutanoate <=> 2-(alpha-Hydroxypropyl)thiamine diphosphate. 2-Oxobutanoate + Thiamin diphosphate <=> 2-(alpha-Hydroxypropyl)thiamine diphosphate + CO2 (R10996, EC 1.2.4.4). Catalysed by 2-oxoisovalerate dehydrogenase E1 component subunit alpha: pdhA; 2-oxoisovalerate dehydrogenase E1 component subunit beta: pdhB.
- 2-(alpha-Hydroxypropyl)thiamine diphosphate <=> Enzyme N6-(S-propyldihydrolipoyl)lysine. 2-(alpha-Hydroxypropyl)thiamine diphosphate + Enzyme N6-(lipoyl)lysine <=> Enzyme N6-(S-propyldihydrolipoyl)lysine + Thiamin diphosphate (R10997, EC 1.2.4.4). Catalysed by 2-oxoisovalerate dehydrogenase E1 component subunit alpha: pdhA; 2-oxoisovalerate dehydrogenase E1 component subunit beta: pdhB.
- (S)-3-Methyl-2-oxopentanoic acid <=> [Dihydrolipoyllysine-residue (2-methylpropanoyl)transferase] S-(2-methylbutanoyl)dihydrolipoyllysine. (S)-3-Methyl-2-oxopentanoic acid + Enzyme N6-(lipoyl)lysine <=> [Dihydrolipoyllysine-residue (2-methylpropanoyl)transferase] S-(2-methylbutanoyl)dihydrolipoyllysine + CO2 (R04225, EC 1.2.4.4). Catalysed by 2-oxoisovalerate dehydrogenase E1 component subunit alpha: pdhA; 2-oxoisovalerate dehydrogenase E1 component subunit beta: pdhB.
- (S)-2-Methylbutanoyl-CoA <=> [Dihydrolipoyllysine-residue (2-methylpropanoyl)transferase] S-(2-methylbutanoyl)dihydrolipoyllysine. (S)-2-Methylbutanoyl-CoA + Enzyme N6-(dihydrolipoyl)lysine <=> CoA + [Dihydrolipoyllysine-residue (2-methylpropanoyl)transferase] S-(2-methylbutanoyl)dihydrolipoyllysine (R03174, EC 2.3.1.168). Catalysed by 2-oxoisovalerate dehydrogenase E2 component (dihydrolipoyl transacylase): pdhC.
- D-Fructose 1-phosphate <=> Glycerone phosphate. D-Fructose 1-phosphate <=> Glycerone phosphate + D-Glyceraldehyde (R02568, EC 4.1.2.13). Catalysed by fructose-bisphosphate aldolase, class II: fba.
- beta-D-Glucose <=> beta-D-Glucose 6-phosphate. ATP + beta-D-Glucose <=> ADP + beta-D-Glucose 6-phosphate (R01600, EC 2.7.1.2). Catalysed by glucokinase: HKBT1_0682.
- beta-D-Glucose <=> beta-D-Glucose 6-phosphate. Polyphosphate + beta-D-Glucose <=> Polyphosphate + beta-D-Glucose 6-phosphate (R02187, EC 2.7.1.63). Catalysed by polyphosphate glucokinase: ppgK.
- CTP <=> CMP. CTP + H2O <=> CMP + Diphosphate (R00515, EC 3.6.1.9, 3.6.1.-). Catalysed by nucleoside triphosphate diphosphatase: mazG; nucleoside triphosphate pyrophosphatase: maf (HKBT1_3460).
- Cytidine <=> Uridine. Cytidine + H2O <=> Uridine + Ammonia (R01878, EC 3.5.4.5). Catalysed by cytidine deaminase: cdd (HKBT1_3495).
- CDP <=> CMP. ATP + CMP <=> ADP + CDP (R00512, EC 2.7.4.25). Catalysed by CMP/dCMP kinase: cmk (HKBT1_1804).
- dCTP <=> dUTP. dCTP + H2O <=> dUTP + Ammonia (R02325, EC 3.5.4.13). Catalysed by dCTP deaminase: dcd (HKBT1_0338).
- dUDP <=> dUMP. ATP + dUMP <=> ADP + dUDP (R02098, EC 2.7.4.9). Catalysed by dTMP kinase: tmk.
- (S)-5-Amino-3-oxohexanoic acid <=> L-3-Aminobutyryl-CoA. (S)-5-Amino-3-oxohexanoic acid + Acetyl-CoA <=> L-3-Aminobutyryl-CoA + Acetoacetate (R10564, EC 2.3.1.247). Catalysed by 3-keto-5-aminohexanoate cleavage enzyme: HKBT1_1810.
- D-Proline <=> 1-Pyrroline-2-carboxylate. D-Proline + Oxygen <=> 1-Pyrroline-2-carboxylate + Hydrogen peroxide (R02894, EC 1.4.3.3). Catalysed by D-amino-acid oxidase: aao.
- L-Serine <=> Dehydroalanine. L-Serine <=> Dehydroalanine + H2O (R00590, EC 4.3.1.17). Catalysed by L-serine dehydratase: sdaA.
- L-Serine <=> L-Cysteine. L-Serine + Hydrogen sulfide <=> L-Cysteine + H2O (R00891, EC 4.2.1.22). Catalysed by cystathionine beta-synthase: cbs.
